Unknown_SEED_model (yw595/SEED): Pentose phosphate pathway
Organism: Escherichia coli B41
18 reactions and 22 genes.
The model file names no subsystems; reactions are grouped by the subsystem or pathway that their identifiers have in BiGG, VMH, KEGG or MetaCyc, so a group may be only a fragment of its pathway.

reaction | equation | compartment | EC | gene rule | PMID
rxn01277: D-gluconate:NADP+ oxidoreductase | NADP + GLCN ⇌ NADPH + H+ + 2-Dehydro-D-gluconate | cytosol | 1.1.1.215 | peg.4694 | -
rxn01986: 2-Deoxy-D-ribose 1-phosphate 1,5-phosphomutase | deoxyribose-1-phosphate ⇌ deoxyribose-5-phosphate | cytosol | 5.4.2.7 | peg.771 | -
rxn00784: 2-Deoxy-D-ribose-5-phosphate acetaldehyde-lyase | deoxyribose-5-phosphate ⇌ Acetaldehyde + Glyceraldehyde3-phosphate | cytosol | 4.1.2.4 | peg.769 | -
rxn01200: Sedoheptulose-7-phosphate:D-glyceraldehyde-3-phosphate | Glyceraldehyde3-phosphate + Sedoheptulose7-phosphate ⇌ ribose-5-phosphate + D-Xylulose5-phosphate | cytosol | 2.2.1.1 | (peg.3424) or (peg.3927) | -
rxn00770: ATP:D-ribose-5-phosphate pyrophosphotransferase | ATP + ribose-5-phosphate ⇌ AMP + PRPP | cytosol | 2.7.6.1 | peg.2129 | -
rxn00777: D-Ribose-5-phosphate ketol-isomerase | ribose-5-phosphate ⇌ D-Ribulose5-phosphate | cytosol | 5.3.1.6 | (peg.440) or (peg.3907) | -
rxn01116: D-Ribulose-5-phosphate 3-epimerase | D-Ribulose5-phosphate ⇌ D-Xylulose5-phosphate | cytosol | 5.1.3.1 | peg.4511 | -
rxn01115: 6-Phospho-D-gluconate:NADP+ 2-oxidoreductase (decarboxylating) | NADP + 6-Phospho-D-gluconate ⇌ NADPH + CO2 + D-Ribulose5-phosphate | cytosol | 1.1.1.351, 1.1.1.44 | peg.3015 | -
rxn00772: ATP:D-ribose 5-phosphotransferase | ATP + D-Ribose ⇌ ADP + ribose-5-phosphate | cytosol | 2.7.1.15 | (peg.4910) or (peg.647) | -
rxn00778: D-Ribose 1,5-phosphomutase | Ribose 1-phosphate ⇌ ribose-5-phosphate | cytosol | 5.4.2.7 | peg.771 | -
rxn01333: Sedoheptulose-7-phosphate:D-glyceraldehyde-3-phosphate | Glyceraldehyde3-phosphate + Sedoheptulose7-phosphate ⇌ D-fructose-6-phosphate + D-Erythrose4-phosphate | cytosol | 2.2.1.2 | (peg.1698) or (peg.3423) or (peg.288) or (peg.798) | -
rxn03884: 2-dehydro-3-deoxy-D-gluconate-6-phosphate | 2-Keto-3-deoxy-6-phosphogluconate ⇌ Pyruvate + Glyceraldehyde3-phosphate | cytosol | 4.1.2.-, 4.1.2.14 | peg.2818 | -
rxn01987: Deoxyribokinase | ADP + deoxyribose-5-phosphate ⇌ ATP + Thyminose | cytosol | 2.7.1.15 | (peg.4910) or (peg.647) | -
rxn01975: beta-D-Glucose-6-phosphate:NADP+ 1-oxoreductase | NADP + beta-D-Glucose 6-phosphate ⇌ NADPH + H+ + 6-phospho-D-glucono-1-5-lactone | cytosol | 1.1.1.49 | peg.2820 | -
rxn01476: 6-Phospho-D-glucono-1,5-lactone lactonohydrolase | H2O + 6-phospho-D-glucono-1-5-lactone ⇌ H+ + 6-Phospho-D-gluconate | cytosol | 3.1.1.31 | peg.1639 | -
rxn01477: 6-Phospho-D-gluconate hydro-lyase | 6-Phospho-D-gluconate ⇌ H2O + 2-Keto-3-deoxy-6-phosphogluconate | cytosol | 4.2.1.12 | peg.2819 | -
rxn01123: ATP:2-dehydro-3-deoxy-D-gluconate 6-phosphotransferase | ATP + 2-keto-3-deoxygluconate ⇌ ADP + 2-Keto-3-deoxy-6-phosphogluconate | cytosol | 2.7.1.178, 2.7.1.45 | peg.4662 | -
rxn01275: ATP:D-Gluconate 6-phosphotransferase | ATP + GLCN ⇌ ADP + 6-Phospho-D-gluconate | cytosol | 2.7.1.12 | peg.4563 | -

Genes: peg.4694, peg.3424, peg.3927, peg.2129, peg.1698, peg.3423, peg.288, peg.798, peg.4511, peg.440, peg.3907, peg.771, peg.769, peg.2820, peg.2819, peg.4910, peg.647, peg.3015, peg.4563, peg.2818, peg.1639, peg.4662